output (mishakula-group/BioEMMA_article): adenosine nucleotides degradation I
Organism: an organism or community that the file does not name
32 reactions and 12 genes.

- H2O + H+ + AMP → NH3 + IMP in the cytosol. AMP aminohydrolase (EC 3.5.4.17, 3.5.4.6), no gene assigned.
- H2O + IMP → Phosphate + Inosine in the cytosol. Inosine 5'-monophosphate phosphohydrolase (EC 3.1.3.5), encoded by GJPNBCKF_00796 or GJPNBCKF_02550 or GJPNBCKF_03803.
- H2O + Inosine → D-Ribose + HYXN in the cytosol. Inosine ribohydrolase (EC 3.2.2.2), encoded by GJPNBCKF_01528 or GJPNBCKF_02641 or GJPNBCKF_03199.
- H2O + Xanthosine ⇌ D-Ribose + XAN in the cytosol. Xanthosine ribohydrolase (EC 3.2.2.1), encoded by GJPNBCKF_02641 or GJPNBCKF_03199.
- H2O + Nebularine ⇌ D-Ribose + Purine in the cytosol. N-D-ribosylpurine ribohydrolase (EC 3.2.2.1), encoded by GJPNBCKF_02641 or GJPNBCKF_03199.
- H2O + Nebularine ⇌ Purine + beta-D-Ribofuranose in the cytosol. N-D-ribosylpurine ribohydrolase (EC 3.2.2.1), encoded by GJPNBCKF_02641 or GJPNBCKF_03199.
- H2O + Adenosine ⇌ Adenine + beta-D-Ribofuranose in the cytosol. Adenosine ribohydrolase (EC 3.2.2.7), encoded by GJPNBCKF_01528 or GJPNBCKF_02641 or GJPNBCKF_03199.
- H2O + Guanosine ⇌ Guanine + beta-D-Ribofuranose in the cytosol. Guanosine ribohydrolase (EC 3.2.2.1), encoded by GJPNBCKF_02641 or GJPNBCKF_03199.
- H2O + Inosine ⇌ HYXN + beta-D-Ribofuranose in the cytosol. Inosine ribohydrolase (EC 3.2.2.2), encoded by GJPNBCKF_01528 or GJPNBCKF_02641 or GJPNBCKF_03199.
- H2O + NAD + HYXN ⇌ H+ + NADH + XAN in the cytosol. hypoxanthine:NAD+ oxidoreductase (EC 1.17.1.4, 1.1.1.204), encoded by (GJPNBCKF_02333 or GJPNBCKF_02348 or GJPNBCKF_04206) and GJPNBCKF_02335.
- H2O + NAD + XAN ⇌ H+ + NADH + Urate in the cytosol. xanthine:NAD+ oxidoreductase (EC 1.17.1.4, 1.1.1.204), encoded by (GJPNBCKF_02333 or GJPNBCKF_02348 or GJPNBCKF_04206) and GJPNBCKF_02334 and GJPNBCKF_02335.
- H2O + Xanthosine ⇌ XAN + beta-D-Ribofuranose in the cytosol. Xanthosine ribohydrolase (EC 3.2.2.1), encoded by GJPNBCKF_02641 or GJPNBCKF_03199.
- H2O + NAD + IMP ⇌ H+ + NADH + XMP in the cytosol. IMP:NAD+ oxidoreductase (EC 1.1.1.205, 1.2.1.14), encoded by GJPNBCKF_01227.
- H2O + XMP → Phosphate + Xanthosine in the cytosol. Xanthosine 5'-phosphate phosphohydrolase (EC 3.1.3.5), encoded by GJPNBCKF_00796 or GJPNBCKF_02550 or GJPNBCKF_03803.
- H2O + AMP → Phosphate + Adenosine in the cytosol. Adenosine 5'-monophosphate phosphohydrolase (EC 3.1.3.5), encoded by GJPNBCKF_00796 or GJPNBCKF_02550 or GJPNBCKF_03803.
- H2O + Adenosine → Adenine + D-Ribose in the cytosol. Adenosine ribohydrolase (EC 3.2.2.7), encoded by GJPNBCKF_01528 or GJPNBCKF_02641 or GJPNBCKF_03199.
- H2O + CMP → Phosphate + Cytidine in the cytosol. Cytidine-5'-monophosphate phosphohydrolase (EC 3.1.3.5), encoded by GJPNBCKF_00796 or GJPNBCKF_02550 or GJPNBCKF_03803.
- H2O + UMP → Phosphate + Uridine in the cytosol. Uridine 5'-monophosphate phosphohydrolase (EC 3.1.3.5), encoded by GJPNBCKF_00796 or GJPNBCKF_02550 or GJPNBCKF_03803.
- H2O + GMP → Phosphate + Guanosine in the cytosol. Guanosine 5'-monophosphate phosphohydrolase (EC 3.1.3.5), encoded by GJPNBCKF_00796 or GJPNBCKF_02550 or GJPNBCKF_03803.
- H2O + Guanosine → D-Ribose + Guanine in the cytosol. Guanosine ribohydrolase (EC 3.2.2.1), encoded by GJPNBCKF_02641 or GJPNBCKF_03199.
- H2O + dTMP → Phosphate + Thymidine in the cytosol. Thymidylate 5'-phosphohydrolase (EC 3.1.3.5), encoded by GJPNBCKF_00796 or GJPNBCKF_02550 or GJPNBCKF_03803.
- H2O + dCMP → Phosphate + Deoxycytidine in the cytosol. 2'-Deoxycytidine 5'-monophosphate phosphohydrolase (EC 3.1.3.5), encoded by GJPNBCKF_00796 or GJPNBCKF_02550 or GJPNBCKF_03803.
- H2O + dGMP → Phosphate + Deoxyguanosine in the cytosol. 2'-Deoxyguanosine 5'-monophosphate phosphohydrolase (EC 3.1.3.5), encoded by GJPNBCKF_00796 or GJPNBCKF_02550 or GJPNBCKF_03803.
- H2O + dAMP → Phosphate + Deoxyadenosine in the cytosol. 2'-Deoxyadenosine 5'-monophosphate phosphohydrolase (EC 3.1.3.5), encoded by GJPNBCKF_00796 or GJPNBCKF_02550 or GJPNBCKF_03803.
- H2O + dUMP → Phosphate + Deoxyuridine in the cytosol. 2'-Deoxyuridine 5'-monophosphate phosphohydrolase (EC 3.1.3.5), encoded by GJPNBCKF_00796 or GJPNBCKF_02550 or GJPNBCKF_03803.
- H2O + Nicotinamide ribonucleotide → Phosphate + N-Ribosylnicotinamide in the cytosol. Nicotinamide ribonucleotide phosphohydrolase (EC 3.1.3.5), encoded by GJPNBCKF_00796 or GJPNBCKF_02550 or GJPNBCKF_03803.
- H2O + N-Ribosylnicotinamide → H+ + Nicotinamide + D-Ribose in the cytosol. N-Ribosylnicotinamide ribohydrolase (EC 3.2.2.1), encoded by GJPNBCKF_02641 or GJPNBCKF_03199.
- H2O + N-Ribosylnicotinamide → H+ + Nicotinamide + beta-D-Ribofuranose in the cytosol. N-ribosylnicotinamide ribohydrolase (EC 3.2.2.1), encoded by GJPNBCKF_02641 or GJPNBCKF_03199.
- H2O + Nicotinate ribonucleotide → Phosphate + Nicotinate D-ribonucleoside in the cytosol. Nicotinate D-ribonucleotide phosphohydrolase (EC 3.1.3.5), encoded by GJPNBCKF_00796 or GJPNBCKF_02550 or GJPNBCKF_03803.
- H2O + 5'-Ribonucleotide → Phosphate + H+ + Ribonucleoside in the cytosol. 5'-ribonucleotide phosphohydrolase (EC 3.1.3.5), encoded by GJPNBCKF_00796 or GJPNBCKF_02550 or GJPNBCKF_03803.
- H2O + dIMP → Phosphate + Deoxyinosine in the cytosol. 5'-nucleotidase (dIMP) (EC 3.1.3.5), encoded by GJPNBCKF_00796 or GJPNBCKF_02550 or GJPNBCKF_03803.
- H2O + NAD + 6-Thioinosine 5'-monophosphate ⇌ H+ + NADH + 6-Thioxanthine 5'-monophosphate in the cytosol. 6-thioinosine 5'-monophosphate:NAD+ oxidoreductase (EC 1.1.1.205, 1.2.1.14), encoded by GJPNBCKF_01227.